Cysteine and methionine metabolism in Lentilactobacillus parabuchneri
Subsystem of Lactobacillus parabuchneri strain FAM23282 (Tjmoutinho/Lactobacillus), a genome-scale metabolic model of Lentilactobacillus parabuchneri. It holds 15 reactions and 13 genes.
The model file names no subsystems; reactions are grouped by the subsystem or pathway that their identifiers have in BiGG, VMH, KEGG or MetaCyc, so a group may be only a fragment of its pathway.

1. Methylthioadenosine methylthioribohydrolase (rxn01021_c), EC 3.2.2.16, 3.2.2.9
   H2O + 5-Methylthioadenosine <=> Adenine + 5-Methylthio-D-ribose  (cytosol)
   Genes: 152331_._25_._peg_._75 and 152331_._25_._peg_._75

2. S-Adenosyl-L-homocysteine homocysteinylribohydrolase (rxn00143_c), EC 3.2.2.9
   H2O + S-Adenosyl-homocysteine <=> Adenine + S-Ribosylhomocysteine  (cytosol)
   Genes: 152331_._25_._peg_._75 and 152331_._25_._peg_._75

3. Acetyl-CoA:L-homoserine O-acetyltransferase (rxn01303_c), EC 2.3.1.31
   Acetyl-CoA + L-Homoserine => CoA + O-Acetyl-L-homoserine  (cytosol)
   Genes: 152331_._25_._peg_._1480

4. O-acetyl-L-homoserine acetate-lyase (L-homocysteine forming) (rxn06078_c)
   H2S2O3 + O-Acetyl-L-homoserine + trdrd => Acetate + H+ + Sulfite + Homocysteine + trdox  (cytosol)
   Genes: 152331_._25_._peg_._1478

5. O-Acetyl-L-homoserine succinate-lyase (adding cysteine) (rxn02302_c), EC 2.5.1.48
   L-Cysteine + O-Acetyl-L-homoserine <=> Acetate + H+ + Cystathionine  (cytosol)
   Genes: 152331_._25_._peg_._129

6. 3-sulfolactate bisulfite-lyase (rxn07449_c), EC 4.4.1.24
   3-Sulfolactate <=> Pyruvate + Sulfite  (cytosol)
   Genes: 152331_._25_._peg_._925

7. S-Adenosyl-L-methionine:L-homocysteine S-methyltransferase (rxn00452_c), EC 2.1.1.10
   S-Adenosyl-L-methionine + Homocysteine => S-Adenosyl-homocysteine + L-Methionine + H+  (cytosol)
   Genes: 152331_._25_._peg_._859

8. 5-Methyltetrahydropteroyltri-L-glutamate:L-homocysteine S-methyltransferase (rxn03052_c), EC 2.1.1.14
   Homocysteine + 5-Methyltetrahydropteroyltri-L-glutamate <=> L-Methionine + Tetrahydropteroyltri-L-glutamate  (cytosol)
   Genes: 152331_._25_._peg_._437

9. ATP:L-methionine S-adenosyltransferase (rxn00126_c), EC 2.5.1.6
   H2O + ATP + L-Methionine => Phosphate + PPi + S-Adenosyl-L-methionine + H+  (cytosol)
   Genes: 152331_._25_._peg_._1895

10. 2-keto-4-methylthiobutyrate transamination (rxn05108_c), EC 2.6.1.5, 2.6.1.57
   L-Glutamate + 4-methylthio 2-oxobutyrate <=> 2-Oxoglutarate + L-Methionine  (cytosol)
   Genes: 152331_._25_._peg_._2386

11. O-acetyl-L-homoserine:hydrogen sulfide S-(3-amino-3-carboxypropyl)transferase (rxn00952_c), EC 2.5.1.49, 4.2.99.10
   H2S + O-Acetyl-L-homoserine => Acetate + Homocysteine  (cytosol)
   Genes: 152331_._25_._peg_._1478

12. 3-Mercaptolactate:NAD+ oxidoreductase (rxn02228_c), EC 1.1.1.27
   NAD + 3-Mercaptolactate <=> NADH + H+ + Mercaptopyruvate  (cytosol)
   Genes: 152331_._25_._peg_._1669 or 152331_._25_._peg_._498 or 152331_._25_._peg_._501

13. Succinyl-CoA:L-homoserine O-succinyltransferase (rxn01304_c), EC 2.3.1.46
   Succinyl-CoA + L-Homoserine => CoA + O-Succinyl-L-homoserine  (cytosol)
   Genes: 152331_._25_._peg_._1477

14. O4-succinyl-L-homoserine:hydrogen sulfide S-(3-amino-3-carboxypropyl)transferase (rxn05957_c), EC 2.5.1.-, 2.5.1.48
   H2S + O-Succinyl-L-homoserine => Succinate + Homocysteine  (cytosol)
   Genes: 152331_._25_._peg_._1478

15. O-Succinyl-L-homoserine succinate-lyase (deaminating; 2-oxobutanoate-forming) (rxn00740_c), EC 2.5.1.48, 4.3.1.-
   H2O + O-Succinyl-L-homoserine => NH3 + Succinate + H+ + 2-Oxobutyrate  (cytosol)
   Genes: 152331_._25_._peg_._129